Bacteroides_SEED_model (alejandrocs98/masters-thesis): Vitamin B6 metabolism
Organism: an organism or community that the file does not name
12 reactions and 9 genes.
The model file names no subsystems; reactions are grouped by the subsystem or pathway that their identifiers have in BiGG, VMH, KEGG or MetaCyc, so a group may be only a fragment of its pathway.

1. D-erythrose 4-phosphate:NAD+ oxidoreductase, EC 1.2.1.72
   H2O + NAD + D-Erythrose4-phosphate → NADH + 2 H+ + 4-Phosphoerythronate  (cytosol_0)
   Genes: BcWH2_04626

2. 4-phospho-D-erythronate:NAD+ 2-oxidoreductase, EC 1.1.1.290
   NAD + 4-Phosphoerythronate ⇌ NADH + H+ + 2-Oxo-3-hydroxy-4-phosphobutanoate  (cytosol_0)
   Genes: BcWH2_00343

3. O-Phospho-4-hydroxy-L-threonine:2-oxoglutarate aminotransferase, EC 2.6.1.52
   2-Oxoglutarate + 4-(Phosphonooxy)-threonine ⇌ L-Glutamate + 2-Oxo-3-hydroxy-4-phosphobutanoate  (cytosol_0)
   Genes: BcWH2_04883

4. NAD-dependent threonine 4-phosphate dehydrogenase, EC 1.1.1.262
   NAD + 4-(Phosphonooxy)-threonine ⇌ NADH + H+ + 2-Amino-3-oxo-4-phosphonooxybutyrate  (cytosol_0)
   Genes: BcWH2_04364 or BcWH2_04364

5. rxn05116
   H+ + 2-Amino-3-oxo-4-phosphonooxybutyrate → CO2 + 3-Amino-2-oxopropyl phosphate  (cytosol_0)
   Genes: BcWH2_04364

6. pyridoxine 5'-phosphate synthase, EC 2.6.99.2
   1-deoxy-D-xylulose5-phosphate + 3-Amino-2-oxopropyl phosphate → 2 H2O + Phosphate + H+ + Pyridoxine phosphate  (cytosol_0)
   Genes: BcWH2_02924

7. ATP pyridoxine 5 phosphotransferase, EC 2.7.1.-, 2.7.1.35
   ATP + Pyridoxol ⇌ ADP + H+ + Pyridoxine phosphate  (cytosol_0)
   Genes: BcWH2_04661 or BcWH2_02815

8. Pyridoxine 5-phosphate:oxygen oxidoreductase (deaminating), EC 1.4.3.5
   O2 + Pyridoxine phosphate → Pyridoxal phosphate + H2O2  (cytosol_0)
   Genes: BcWH2_01491

9. ATP:pyridoxal 5'-phosphotransferase, EC 2.7.1.35
   ATP + Pyridoxal ⇌ ADP + Pyridoxal phosphate + H+  (cytosol_0)
   Genes: BcWH2_04661 or BcWH2_02815

10. O-Phospho-4-hydroxy-L-threonine phospho-lyase (adding water), EC 4.2.3.1
   H2O + 4-(Phosphonooxy)-threonine → Phosphate + 4-Hydroxy-L-threonine  (cytosol_0)
   Genes: BcWH2_02434

11. ATP:pyridoxal 5'-phosphotransferase, EC 2.7.1.35
   ATP + PM ⇌ ADP + H+ + Pyridoxamine phosphate  (cytosol_0)
   Genes: BcWH2_02815 or BcWH2_04661

12. Pyridoxamine-5'-phosphate:oxygen oxidoreductase (deaminating), EC 1.4.3.5
   H2O + O2 + Pyridoxamine phosphate → NH3 + Pyridoxal phosphate + H2O2  (cytosol_0)
   Genes: BcWH2_01491

Genes: BcWH2_02924, BcWH2_04626, BcWH2_01491, BcWH2_04364, BcWH2_00343, BcWH2_04661, BcWH2_02815, BcWH2_02434, BcWH2_04883